One subsystem of AGORA2 Streptococcus pneumoniae GA14373, a genome-scale metabolic model of Streptococcus pneumoniae GA14373, version 2.01: 30 reactions and 30 genes.

1. 6-phospho-beta-glucosidase, EC 3.2.1.86
   H2O + Salicin 6-phosphate => 2-(Hydroxymethyl)phenol + D-Glucose 6-phosphate  (cytosol)
   Genes: CN81_RS07020 or CN81_RS05105 or CN81_RS06345
   MetaNetX MNXR68225

2. alpha-D-Glucose 6-phosphate ketol-isomerase, EC 5.3.1.9
   D-Glucose 6-phosphate <=> beta-D-glucose 6-phosphate  (cytosol)
   Genes: CN81_RS13665
   MetaNetX MNXR69084

3. beta-D-Glucose 6-phosphate ketol-isomerase, EC 5.3.1.9
   beta-D-glucose 6-phosphate <=> D-Fructose 6-phosphate  (cytosol)
   Genes: CN81_RS13665
   MetaNetX MNXR82946

4. Phosphofructokinase, EC 2.7.1.11
   ATP + D-Fructose 6-phosphate => ADP + D-Fructose 1,6-bisphosphate + H+  (cytosol)
   Genes: 760776.3.915_22.peg
   MetaNetX MNXR102507

5. Fructose-Bisphosphate Aldolase, EC 4.1.2.13
   D-Fructose 1,6-bisphosphate <=> Dihydroxyacetone phosphate + Glyceraldehyde 3-phosphate  (cytosol)
   Genes: 760776.3.624_5.peg
   Rhea 14732; KEGG R01068; MetaNetX MNXR99459

6. Triose-Phosphate Isomerase, EC 5.3.1.1
   Dihydroxyacetone phosphate <=> Glyceraldehyde 3-phosphate  (cytosol)
   Genes: 760776.3.1554_45.peg
   KEGG R01015; MetaNetX MNXR104918

7. glyceraldehyde-3-phosphate dehydrogenase (NADP+) irreversible
   Glyceraldehyde 3-phosphate + H2O + NADP+ => 3-Phospho-D-glycerate + 2 H+ + NADPH  (cytosol)
   Genes: CN81_RS08950

8. Phosphoglycerate Kinase, EC 2.7.2.3
   3-Phospho-D-glycerate + ATP <=> 3-Phospho-D-glyceroyl phosphate + ADP  (cytosol)
   Genes: 760776.3.536_30.peg
   Rhea 14804; KEGG R01512; MetaNetX MNXR102538

9. Glyceraldehyde-3-Phosphate Dehydrogenase, EC 1.2.1.12, 1.2.1.59
   Glyceraldehyde 3-phosphate + NAD+ + phosphate <=> 3-Phospho-D-glyceroyl phosphate + H+ + NADH  (cytosol)
   Genes: 760776.3.1884_11.peg
   Rhea 10303; KEGG R01061; MetaNetX MNXR100040

10. D-Glyceraldehyde-3-phosphate:NADP+ oxidoreductase(phosphorylating), EC 1.2.1.13, 1.2.1.59
   Glyceraldehyde 3-phosphate + NADP+ + phosphate <=> 3-Phospho-D-glyceroyl phosphate + H+ + NADPH  (cytosol)
   Genes: 760776.3.1143_12.peg
   MetaNetX MNXR50925

11. Phosphoglycerate Mutase, EC 5.4.2.1, 5.4.2.11, 5.4.2.12
   D-Glycerate 2-phosphate <=> 3-Phospho-D-glycerate  (cytosol)
   Genes: 760776.3.1642_33.peg
   Rhea 15904; KEGG R01518; MetaNetX MNXR102547

12. Glucose-6-Phosphate Isomerase, EC 5.3.1.9
   D-Glucose 6-phosphate <=> D-Fructose 6-phosphate  (cytosol)
   Genes: 760776.3.2070_27.peg
   MetaNetX MNXR102535

13. Phosphoglucomutase, EC 5.4.2.2, 5.4.2.5, 5.4.2.8
   D-Glucose 1-phosphate <=> D-Glucose 6-phosphate  (cytosol)
   Genes: CN81_RS10495
   KEGG R08639; MetaNetX MNXR102548

14. Salicin 6 phosphate glucohydrolase, EC 3.2.1.86
   H2O + Salicin 6-phosphate => 2-(Hydroxymethyl)phenol + beta-D-glucose 6-phosphate  (cytosol)
   Genes: CN81_RS07020 or CN81_RS06345 or CN81_RS05105
   MetaNetX MNXR54928

15. Arbutin 6-phosphate glucohydrolase, EC 3.2.1.86
   Arbutin 6-phosphate + H2O => D-Glucose 6-phosphate + Hydroquinone  (cytosol)
   Genes: CN81_RS07020 or CN81_RS06345 or CN81_RS05105
   MetaNetX MNXR80352

16. Arbutin 6-phosphate glucohydrolase, EC 3.2.1.86
   Arbutin 6-phosphate + H2O => beta-D-glucose 6-phosphate + Hydroquinone  (cytosol)
   Genes: CN81_RS07020 or CN81_RS06345 or CN81_RS05105
   MetaNetX MNXR79708

17. Acetyl Coenzyme A Synthetase, EC 6.2.1.1
   Acetate + ATP + CoA => Acetyl-CoA + AMP + Diphosphate  (cytosol)
   Rhea 23179; KEGG R00235; MetaNetX MNXR95413

18. pyruvate dehydrogenase (dihydrolipoamide) reversible, EC 2.3.1.12
   S-Acetyldihydrolipoamide + CoA <=> Acetyl-CoA + dihydrolipoamide  (cytosol)
   Genes: CN81_RS09060
   MetaNetX MNXR55828

19. pyruvate dehydrogenase (dihydrolipoamide dehydrogenase), EC 1.8.1.4
   dihydrolipoamide + NAD+ => H+ + lipoamide + NADH  (cytosol)
   Genes: CN81_RS09055 or CN81_RS10960
   MetaNetX MNXR55548

20. alcohol dehydrogenase (ethanol), EC 1.1.1.1, 1.1.1.71
   Ethanol + NAD+ <=> Acetaldehyde + H+ + NADH  (cytosol)
   Genes: CN81_RS12230 or CN81_RS13335 or CN81_RS05030
   Rhea 25293; KEGG R00754; MetaNetX MNXR95725

21. 6-phospho-beta-glucosidase, EC 3.2.1.86
   6-Phospho-beta-D-glucosyl-(1,4)-D-glucose + H2O => D-Glucose 6-phosphate + D-glucose  (cytosol)
   Genes: CN81_RS07020 or CN81_RS06345 or CN81_RS05105
   MetaNetX MNXR93692

22. aldose 1-epimerase (glucose), reversible, EC 5.1.3.3
   beta D-glucose <=> D-glucose  (cytosol)
   Genes: CN81_RS04055
   MetaNetX MNXR93728

23. Hexokinase (D-Glucose:ATP), EC 2.7.1.1, 2.7.1.2
   ATP + D-glucose => ADP + D-Glucose 6-phosphate + H+  (cytosol)
   Genes: CN81_RS06720
   Rhea 17828; KEGG R00299; MetaNetX MNXR100612

24. Enolase, EC 4.2.1.11
   D-Glycerate 2-phosphate <=> H2O + Phosphoenolpyruvate  (cytosol)
   Genes: 760776.3.1152_3.peg
   Rhea 10167; KEGG R00658; MetaNetX MNXR97932

25. Pyruvate Kinase, EC 2.7.1.40
   ADP + H+ + Phosphoenolpyruvate => ATP + Pyruvate  (cytosol)
   Genes: 760776.3.916_36.peg
   Rhea 18160; KEGG R00200; MetaNetX MNXR103371

26. L-Lactate Dehydrogenase, EC 1.1.1.27
   L-lactate + NAD+ <=> H+ + NADH + Pyruvate  (cytosol)
   Genes: CN81_RS09295
   Rhea 23447; KEGG R00703; MetaNetX MNXR101040

27. fructose-1-phosphate kinase, EC 2.7.1.56
   ATP + D-Fructose 1-phosphate => ADP + D-Fructose 1,6-bisphosphate + H+  (cytosol)
   Genes: CN81_RS07735 and CN81_RS09175
   MetaNetX MNXR2301

28. glucose-1-phosphate adenylyltransferase, EC 2.7.7.27
   ATP + D-Glucose 1-phosphate + H+ => ADP alpha-D-glucoside(2-) + Diphosphate  (cytosol)
   Genes: CN81_RS08960 and CN81_RS08965
   MetaNetX MNXR33815

29. ATPD-glucose 6-phosphotransferase, EC 2.7.1.1
   ATP + beta D-glucose => ADP + beta-D-glucose 6-phosphate + H+  (cytosol)
   Genes: CN81_RS06720
   MetaNetX MNXR5673

30. Phosphofructokinase, EC 2.7.1.11
   ATP + D-Tagatose 6-phosphate => ADP + H+ + D-Tagatose 1,6-biphosphate  (cytosol)
   Genes: (CN81_RS09175 and CN81_RS07735) or CN81_RS07835
   MetaNetX MNXR4173

Subsystem: Glycolysis/gluconeogenesis